Pathway: Nicotinate and nicotinamide metabolism - Ketogulonicigenium vulgare WSH-001
KEGG pathway kvl00760
Organism: Ketogulonicigenium vulgare WSH-001 (Prokaryotes > Bacteria > Alphaproteobacteria > Ketogulonicigenium)
Projected from a reference pathway through KEGG orthologs, so not all of it need apply to this organism.
Class: Metabolism > Metabolism of cofactors and vitamins

NAD biosynthesis, aspartate => quinolinate => NAD (module M00115, partly present):
1. L-Aspartate => Iminoaspartate. L-Aspartate + NAD+ <=> Iminoaspartate + NADH + H+ (R07410, EC 1.4.1.21). Catalysed by aspartate dehydrogenase: KVU_1272. Alternatively: L-Aspartate + NADP+ <=> Iminoaspartate + NADPH + H+ (R07407, EC 1.4.1.21). Catalysed by aspartate dehydrogenase: KVU_1272.
2. Iminoaspartate => Quinolinate. Reaction R04292. No gene is listed for this step.
3. Quinolinate => Nicotinate D-ribonucleotide. Reaction R03348. No gene is listed for this step.
4. Nicotinate D-ribonucleotide <=> Deamino-NAD+. ATP + Nicotinate D-ribonucleotide <=> Diphosphate + Deamino-NAD+ (R03005, EC 2.7.7.18). Catalysed by nicotinate-nucleotide adenylyltransferase: nadD (KVU_0398).
5. Deamino-NAD+ => NAD+. ATP + Deamino-NAD+ + Ammonia <=> AMP + Diphosphate + NAD+ (R00189, EC 6.3.1.5). Catalysed by NAD+ synthase: nadE (KVU_1772).

Further reactions:
  Maleamate => Maleic acid. Maleic acid + Ammonia <=> Maleamate + H2O (R03540, EC 3.5.1.107). Catalysed by maleamate amidohydrolase: KVU_1393.
  Nicotinate D-ribonucleotide <=> Nicotinate. Nicotinate D-ribonucleotide + Diphosphate + ADP + Orthophosphate <=> Nicotinate + 5-Phospho-alpha-D-ribose 1-diphosphate + ATP + H2O + H+ (R01724, EC 6.3.4.21). Catalysed by nicotinate phosphoribosyltransferase: KVU_2339.
  Nicotinate D-ribonucleotide => Nicotinate D-ribonucleoside. Nicotinate D-ribonucleotide + H2O <=> Nicotinate D-ribonucleoside + Orthophosphate (R03346, EC 3.1.3.5). Catalysed by 5'/3'-nucleotidase: surE (KVU_0691); 5'-nucleotidase / UDP-sugar diphosphatase: KVU_1714.
  Nicotinate D-ribonucleoside <=> Nicotinate. Nicotinate D-ribonucleoside + Orthophosphate <=> Nicotinate + alpha-D-Ribose 1-phosphate + H+ (R02295, EC 2.4.2.1). Catalysed by purine-nucleoside phosphorylase: deoD (KVU_0385).
  Deamino-NAD+ => Nicotinate D-ribonucleotide. Deamino-NAD+ + H2O <=> AMP + Nicotinate D-ribonucleotide (R03004, EC 3.6.1.9). Catalysed by nucleoside triphosphate diphosphatase: mazG (KVU_0883).
  Nicotinamide => Nicotinate. Nicotinamide + H2O <=> Nicotinate + Ammonia (R01268, EC 3.5.1.19). Catalysed by nicotinamidase/pyrazinamidase: pncA (KVU_2338).
  NAD+ => Nicotinamide D-ribonucleotide. NAD+ + H2O <=> AMP + Nicotinamide D-ribonucleotide (R00103, EC 3.6.1.9). Catalysed by nucleoside triphosphate diphosphatase: mazG.
  Nicotinamide D-ribonucleotide <=> NAD+. ATP + Nicotinamide D-ribonucleotide <=> Diphosphate + NAD+ (R00137, EC 2.7.7.18). Catalysed by nicotinate-nucleotide adenylyltransferase: nadD.
  NAD+ => NADP+. ATP + NAD+ <=> ADP + NADP+ (R00104, EC 2.7.1.23). Catalysed by NAD+ kinase: ppnK (KVU_1725).
  NAD+ <=> NADP+. NADPH + NAD+ + H+ <=> NADP+ + NADH + H+ (R13176, EC 7.1.1.1). Catalysed by proton-translocating NAD(P)+ transhydrogenase subunit alpha: pntA (KVU_1202); proton-translocating NAD(P)+ transhydrogenase subunit beta: pntB (KVU_1201).
  Nicotinamide D-ribonucleotide => Nicotinate D-ribonucleotide. Nicotinamide D-ribonucleotide + H2O <=> Nicotinate D-ribonucleotide + Ammonia (R02322, EC 3.5.1.42). Catalysed by nicotinamide-nucleotide amidase: cinA (KVU_0796).
  Nicotinamide D-ribonucleotide => Nicotinamide-beta-riboside. Nicotinamide D-ribonucleotide + H2O <=> Nicotinamide-beta-riboside + Orthophosphate (R02323, EC 3.1.3.5). Catalysed by 5'/3'-nucleotidase: surE; 5'-nucleotidase / UDP-sugar diphosphatase: KVU_1714.
  Nicotinamide-beta-riboside <=> Nicotinamide. Nicotinamide-beta-riboside + Orthophosphate <=> Nicotinamide + alpha-D-Ribose 1-phosphate (R02294, EC 2.4.2.1). Catalysed by purine-nucleoside phosphorylase: deoD.
